De Novo Triacylglycerol Biosynthesis TG(24:1(15Z)/22:0/22:2(13Z,16Z)) (PW158017)

Organism: Bos taurus
Category: Metabolic
Propagated by homology from PW024721

Reactions among these elements
1. Dihydroxyacetone phosphate + NADH => Glycerol 3-phosphate + NAD; catalysed by Glycerol-3-phosphate dehydrogenase [NAD(+)], cytoplasmic (GPD1)
2. Nervonoyl-CoA + Glycerol 3-phosphate => Coenzyme A + LysoPA(24:1(15Z)/0:0); catalysed by Glycerol-3-phosphate acyltransferase (GNPAT)
3. LysoPA(24:1(15Z)/0:0) + Docosanoyl-CoA => Coenzyme A + PA(24:1(15Z)/22:0); catalysed by 1-Acyl-sn-glycerol-3-phosphate acyltransferase
4. PA(24:1(15Z)/22:0) + Water => DG(24:1(15Z)/22:0/0:0) + Phosphate; catalysed by Phosphatidate phosphatase
5. DG(24:1(15Z)/22:0/0:0) + Docosadienoyl-CoA => TG(24:1(15Z)/22:0/22:2(13Z,16Z)) + Coenzyme A; catalysed by Diacylglycerol O-acyltransferase

Proteins
Glycerol-3-phosphate dehydrogenase [NAD(+)], cytoplasmic (GPD1, Q5EA88)

Metabolites
Coenzyme A; DG(24:1(15Z)/22:0/0:0); Dihydroxyacetone phosphate; Docosadienoyl-CoA; Docosanoyl-CoA; Glycerol 3-phosphate; Hydrogen Ion; LysoPA(24:1(15Z)/0:0); NAD; NADH; Nervonoyl-CoA; PA(24:1(15Z)/22:0); Phosphate; TG(24:1(15Z)/22:0/22:2(13Z,16Z)); Water

Description
A triglyceride (TG, triacylglycerol, TAG, or triacylglyceride) is an ester derived from glycerol and three fatty acids. Triglycerides are the main constituents of body fat in humans and other animals, as well as vegetable fat. They are also present in the blood to enable the bidirectional transference of adipose fat and blood glucose from the liver, and are a major component of human skin oils. (Wikipedia) De novo biosynthesis of triglycerides is also known as the phosphatidic acid pathway, and it is mainly associated with the liver and adipose tissue. All membrane-localized enzymes are coloured dark green in the image. First, dihydroxyacetone phosphate (or glycerone phosphate) from glycolysis is used by the cytosolic enzyme glycerol-3-phosphate dehydrogenase [NAD(+)] to synthesize sn-glycerol 3-phosphate. Second, the mitochondrial outer membrane enzyme glycerol-3-phosphate acyltransferase esterifies an acyl-group to the sn-1 position of sn-glycerol 3-phosphate to form 1-acyl-sn-glycerol 3-phosphate (lysophosphatidic acid or LPA). The next three steps are localized to the endoplasmic reticulum membrane. The enzyme 1-acyl-sn-glycerol-3-phosphate acyltransferase converts LPA into phosphatidic acid (1,2-diacyl-sn-glycerol 3-phosphate) by esterifying an acyl-group to the sn-2 position of the glycerol backbone. Next, magnesium-dependent phosphatidate phosphatase catalyzes the conversion of phosphatidic acid into diacylglycerol. Last, the enzyme diacylglycerol O-acyltransferase synthesizes triacylglycerol from diacylglycerol and a fatty acyl-CoA.